# phospholipid biosynthesis CL(16:0/18:1(9Z)/16:0/18:1(9Z))

Organism: Pseudomonas aeruginosa PAO1
Source: PAMDB

## Proteins
Glycerol-3-phosphate acyltransferase (plsB, PA3673); Phosphatidylserine decarboxylase proenzyme (psd, PA4957)

## Metabolites
Coenzyme A; Phosphate; Dihydroxyacetone phosphate; L-Serine; Carbon dioxide; Water; NADP; NADPH; Pyrophosphate; CDP-DG(16:0/18:1(9Z)); CL(16:0/18:1(9Z)/16:0/18:1(9Z)); Hydrogen Ion; PE(18:1(9Z)/18:1(9Z)); Cytidine triphosphate; Cytidine monophosphate; PG(16:0/16:0); Glycerol 3-phosphate; PGP(16:0/16:0); Stearoyl-CoA; Ethanolamine